Thiamine metabolism in Pseudomonas stutzeri DSM 4166
Subsystem of AGORA2 Pseudomonas stutzeri DSM 4166, a genome-scale metabolic model of Pseudomonas stutzeri DSM 4166, version 2.01. It holds 14 reactions and 13 genes.
Reactions are grouped by the subsystem they have in other AGORA2 strains.

1. 4-amino-5-hydroxymethyl-2-methylpyrimidine synthetase (AHMMPS)
   5-amino-1-(5-phospho-D-ribosyl)imidazole + H2O -> 4-Amino-5-hydroxymethyl-2-methylpyrimidine + glycolaldehyde + 0.5 O2 + phosphate  (cytoplasm)
   Genes: g.3863.peg.3880

2. hydroxymethylpyrimidine kinase (ATP) (HMPK1), EC 2.7.1.49
   4-Amino-5-hydroxymethyl-2-methylpyrimidine + ATP -> 4-Amino-2-methyl-5-phosphomethylpyrimidine + ADP + H+  (cytoplasm)
   Genes: 996285.3.peg.3845

3. phosphomethylpyrimidine kinase (PMPK), EC 2.7.4.7
   4-Amino-2-methyl-5-phosphomethylpyrimidine + ATP -> 2-Methyl-4-amino-5-hydroxymethylpyrimidine diphosphate + ADP  (cytoplasm)
   Genes: 996285.3.3845_18.peg

4. thiamine-phosphate diphosphorylase (TMPPP), EC 2.5.1.3
   2-Methyl-4-amino-5-hydroxymethylpyrimidine diphosphate + 4-Methyl-5-(2-phosphoethyl)-thiazole + H+ -> Diphosphate + Thiamin monophosphate  (cytoplasm)
   Genes: 996285.3.peg.3846

5. thiamine-phosphate kinase (TMPK), EC 2.7.4.16
   ATP + Thiamin monophosphate -> ADP + Thiamine diphosphate  (cytoplasm)
   Genes: g.3863.peg.4252

6. Thiamine-phosphate diphosphorylase (TMPPP_1)
   2-Methyl-4-amino-5-hydroxymethylpyrimidine diphosphate + 4-Methyl-5-[2-(phosphonooxy)ethyl]-1,3-thiazole-2-carboxylate + 2 H+ <-> CO2 + Diphosphate + Thiamin monophosphate  (cytoplasm)
   Genes: 996285.3.3846_5.peg

7. 4-amino-2-methyl-5-phosphomethylpyrimidine synthetase (AMPMS2)
   5-amino-1-(5-phospho-D-ribosyl)imidazole + H2O + NAD+ -> 4-Amino-2-methyl-5-phosphomethylpyrimidine + 2 Formate + 3 H+ + NADH  (cytoplasm)
   Genes: 996285.3.peg.3932

8. 4-amino-2-methyl-5-phosphomethylpyrimidine synthetase (AMPMS3)
   5-amino-1-(5-phospho-D-ribosyl)imidazole + S-Adenosyl-L-methionine -> 4-Amino-2-methyl-5-phosphomethylpyrimidine + carbon monoxide + 5-Deoxyadenosine + Formate + 2 H+ + L-methionine  (cytoplasm)
   Genes: 996285.3.3932_16.peg

9. Glycine oxidase (GLYO), EC 1.4.3.19
   Glycine + O2 -> Hydrogen peroxide + Iminoglycine  (cytoplasm)
   Genes: 996285.3.943.peg

10. Thiazole synthase (DXYTST)
   1-deoxy-D-xylulose 5-phosphate + Iminoglycine + Thiocarboxy-[ThiS protein] <-> 2-[(2R,5Z)-2-Carboxy-4-methylthiazol-5(2H)-ylidene]ethyl phosphate + 2 H2O + H+ + [ThiS protein]  (cytoplasm)
   Genes: 996285.3.4148.peg

11. GLYO1 (GLYO1i)
   Glycine + H2O + O2 -> glyoxylate + Hydrogen peroxide + Ammonium  (cytoplasm)
   Genes: g.3863.peg.4085

12. tRNA uracil 4-sulfurtransferase (THII)
   Adenylyl-[ThiS protein] + S-sulfanylcysteine-[IscS protein] + NADPH <-> AMP + HS-[IscS protein] + NADP+ + Thiocarboxy-[ThiS protein]  (cytoplasm)
   Genes: 996285.3.414_20.peg

13. thiazole phosphate synthesis (THZPSN)
   ATP + L-cysteine + 1-deoxy-D-xylulose 5-phosphate + L-tyrosine -> 4-Hydroxy-benzyl alcohol + 4-Methyl-5-(2-phosphoethyl)-thiazole + L-alanine + AMP + CO2 + H2O + H+ + Diphosphate  (cytoplasm)
   Genes: 996285.3.peg.4148

14. thiamine kinase (TMK), EC 2.7.1.89
   ATP + Thiamin -> ADP + H+ + Thiamin monophosphate  (cytoplasm)